Path2Models BMID000000142107: Inositol phosphate metabolism
Organism: Mycobacterium tuberculosis KZN 605
8 reactions and 8 genes.
The model assigns no subsystems; reactions are grouped by the KEGG pathway of their KEGG reaction, so a group may be only a fragment of its pathway. Arrows are two-way because the pipeline did not curate directions.

- glycerone phosphate <=> D-glyceraldehyde 3-phosphate in the intracellular. D-glyceraldehyde-3-phosphate aldose-ketose-isomerase (EC 5.3.1.1), encoded by TBXG_002523. KEGG R01015.
- beta-D-glucose 6-phosphate(2-) <=> 1D-myo-inositol 3-phosphate(2-) in the intracellular. 1D-myo-inositol-3-phosphate lyase (isomerizing) (EC 5.5.1.4), encoded by TBXG_000045. KEGG R07324.
- H2O + 1D-myo-inositol 3-phosphate(2-) <=> myo-inositol + phosphate in the intracellular. 1D-myo-Inositol 3-phosphate phosphohydrolase (EC 3.1.3.25), encoded by TBXG_001263 or TBXG_002372. KEGG R01187.
- H2O + 1D-myo-inositol 4-phosphate(2-) <=> myo-inositol + phosphate in the intracellular. 1D-myo-Inositol 4-phosphate phosphohydrolase (EC 3.1.3.25), encoded by TBXG_001263 or TBXG_002372. KEGG R01186.
- H2O + 1D-myo-inositol 1-phosphate(2-) <=> myo-inositol + phosphate in the intracellular. 1D-myo-Inositol 1-phosphate phosphohydrolase (EC 3.1.3.25), encoded by TBXG_001263 or TBXG_002372. KEGG R01185.
- H2O + a 1-phosphatidyl-1D-myo-inositol <=> 1,2-diacyl-sn-glycerol + 1D-myo-inositol 1-phosphate(2-) in the intracellular. 1-Phosphatidyl-D-myo-inositol inositolphosphohydrolase (EC 3.1.4.3, 4.6.1.13), encoded by TBXG_001612 or TBXG_001613 or TBXG_001614. KEGG R03332.
- CoA + 3-oxopropanoate + NAD(+) <=> NADH(2-) + CO(2) + acetyl-CoA(4-) in the intracellular. 3-Oxopropanoate:NAD+ oxidoreductase (decarboxylating, CoA-acetylating) (EC 1.2.1.-, 1.2.1.18, 1.2.1.27), encoded by TBXG_000760. KEGG R00705.
- CO(2) + acetyl-CoA(4-) + NADPH <=> CoA + 3-oxopropanoate + NADP(+) in the intracellular. 3-Oxopropanoate:NADP+ oxidoreductase (decarboxylating, CoA-acetylating) (EC 1.2.1.-, 1.2.1.18), encoded by TBXG_000760. KEGG R00706.

Genes: TBXG_002523, TBXG_000760, TBXG_001263, TBXG_002372, TBXG_000045, TBXG_001612, TBXG_001613, TBXG_001614